A KEGG organism pathway
Organism: Pseudobacillus badius (Prokaryotes > Bacteria > Bacilli > Pseudobacillus) (part 8 of 8)
Genes are placed on KEGG's reference pathway by orthology. The organism may not use every step.

## Further reactions
* 3-(Methylthio)propanoate <=> 1,2-Dihydroxy-5-(methylthio)pent-1-en-3-one. 1,2-Dihydroxy-5-(methylthio)pent-1-en-3-one + Oxygen <=> 3-(Methylthio)propanoate + Formate + CO (R07363, EC 1.13.11.53). Catalysed by 1,2-dihydroxy-3-keto-5-methylthiopentene dioxygenase: K7T73_02615.
* Ethanolamine <=> Acetaldehyde. Ethanolamine <=> Acetaldehyde + Ammonia (R00749, EC 4.3.1.7). Catalysed by ethanolamine ammonia-lyase large subunit: K7T73_18300; ethanolamine ammonia-lyase small subunit: eutC (K7T73_18295); ethanolamine utilization protein EutA: K7T73_18305.
* CDP-diacylglycerol <=> Phosphatidylglycerophosphate. CDP-diacylglycerol + sn-Glycerol 3-phosphate <=> CMP + Phosphatidylglycerophosphate (R01801, EC 2.7.8.5). Catalysed by CDP-diacylglycerol---glycerol-3-phosphate 3-phosphatidyltransferase: pgsA (K7T73_06570).
* Cardiolipin <=> Phosphatidylglycerol. 2 Phosphatidylglycerol <=> Cardiolipin + Glycerol (R07390, EC 2.7.8.-). Catalysed by cardiolipin synthase A/B: cls (K7T73_01675), cls (K7T73_04100), K7T73_18930.
* D-Ornithine <=> 5-Amino-2-oxopentanoic acid. D-Ornithine + 2-Oxo acid <=> 5-Amino-2-oxopentanoic acid + D-Amino acid (R02459, EC 2.6.1.21). Catalysed by D-alanine transaminase: dat.
* Glutathione <=> Cys-Gly. Glutathione + H2O <=> Cys-Gly + L-Glutamate (R00494, EC 3.4.19.13). Catalysed by gamma-glutamyltranspeptidase / glutathione hydrolase: ggt (K7T73_07385).
* Cys-Gly <=> Glycine + L-Cysteine. Cys-Gly + H2O <=> L-Cysteine + Glycine (R00899, EC 3.4.11.1). Catalysed by leucyl aminopeptidase: K7T73_15845.
* Glutathione <=> (5-L-Glutamyl)-L-amino acid. Glutathione + L-Amino acid <=> Cys-Gly + (5-L-Glutamyl)-L-amino acid (R01262, EC 2.3.2.2). Catalysed by gamma-glutamyltranspeptidase / glutathione hydrolase: ggt.
* R-S-Glutathione <=> R-S-Cysteinylglycine. R-S-Glutathione + H2O <=> R-S-Cysteinylglycine + L-Glutamate (R03916, EC 2.3.2.2). Catalysed by gamma-glutamyltranspeptidase / glutathione hydrolase: ggt.
* R-S-Cysteinylglycine <=> S-Substituted L-cysteine. R-S-Cysteinylglycine + H2O <=> S-Substituted L-cysteine + Glycine (R04951, EC 3.4.11.1). Catalysed by leucyl aminopeptidase: K7T73_15845.
* Glutathione disulfide <=> Glutathione. Hydrogen peroxide + 2 Glutathione <=> Glutathione disulfide + 2 H2O (R00274, EC 1.11.1.9). Catalysed by glutathione peroxidase: K7T73_00065, K7T73_17475.
* Nitroalkane <=> Nitrite. Ethylnitronate + Oxygen + Reduced FMN <=> Acetaldehyde + Nitrite + FMN + H2O (R00025, EC 1.13.12.16). Catalysed by nitronate monooxygenase: K7T73_01670, K7T73_08985.
* (R)-Malate <=> Pyruvate. (R)-Malate + NAD+ <=> Pyruvate + CO2 + NADH + H+ (R00215, EC 1.1.1.83). Catalysed by tartrate dehydrogenase/decarboxylase / D-malate dehydrogenase: K7T73_16340.
* L-Asparagine <=> L-Aspartate. L-Asparagine + H2O <=> L-Aspartate + Ammonia (R00485, EC 3.5.1.1). Catalysed by L-asparaginase: K7T73_11700.
* Formamide <=> Ammonia. Formamide + H2O <=> Formate + Ammonia (R00524, EC 3.5.1.49). Catalysed by formamidase: K7T73_17510.
* L-Asparagine <=> L-Aspartate. ATP + L-Aspartate + L-Glutamine + H2O <=> AMP + Diphosphate + L-Asparagine + L-Glutamate (R00578, EC 6.3.5.4). Catalysed by asparagine synthase (glutamine-hydrolysing): asnB (K7T73_04765), asnB (K7T73_08120).
* ITP <=> IDP. ITP + H2O <=> IDP + Orthophosphate (R00719, EC 3.6.1.73). Catalysed by inosine/xanthosine triphosphatase: K7T73_14985.
* ITP <=> IMP. ITP + H2O <=> IMP + Diphosphate (R00720, EC 3.6.1.66). Catalysed by XTP/dITP diphosphohydrolase: K7T73_14195.
* ITP <=> IDP. ATP + IDP <=> ADP + ITP (R00722, EC 2.7.4.6). Catalysed by nucleoside-diphosphate kinase: ndk.
* Ethanol <=> Acetaldehyde. Ethanol + NAD+ <=> Acetaldehyde + NADH + H+ (R00754, EC 1.1.1.1). Catalysed by S-(hydroxymethyl)glutathione dehydrogenase / alcohol dehydrogenase: K7T73_03605; alcohol dehydrogenase, propanol-preferring: adhP.
* D-Ribose <=> D-Ribose 5-phosphate. ATP + D-Ribose <=> ADP + D-Ribose 5-phosphate (R01051, EC 2.7.1.15). Catalysed by ribokinase: rbsK (K7T73_19250).
* ADP-ribose <=> D-Ribose 5-phosphate. ADP-ribose + H2O <=> AMP + D-Ribose 5-phosphate (R01054, EC 3.6.1.13, 3.6.1.-). Catalysed by ADP-ribose diphosphatase: K7T73_11920.
* Butanal <=> Butanoyl-CoA. Butanal + CoA + NAD+ <=> Butanoyl-CoA + NADH + H+ (R01172, EC 1.2.1.10). Catalysed by acetaldehyde dehydrogenase (acetylating): K7T73_18285.
* O-Acetyl-L-homoserine <=> L-Homocysteine. O-Acetyl-L-homoserine + Hydrogen sulfide <=> L-Homocysteine + Acetate (R01287, EC 2.5.1.49). Catalysed by O-acetylhomoserine (thiol)-lyase: K7T73_06580.
* 2-Oxosuccinamate <=> Oxaloacetate. 2-Oxosuccinamate + H2O <=> Oxaloacetate + Ammonia (R00348, EC 3.5.1.3). Catalysed by omega-amidase: K7T73_02915.
* Acyl-[acyl-carrier protein] <=> trans-2,3-Dehydroacyl-[acyl-carrier protein]. Acyl-[acyl-carrier protein] + NADP+ <=> trans-2,3-Dehydroacyl-[acyl-carrier protein] + NADPH + H+ (R01404, EC 1.3.1.10, 1.3.1.104). Catalysed by enoyl-[acyl-carrier protein] reductase I: fabI; enoyl-[acyl-carrier protein] reductase III: fabL.
* Cob(I)alamin <=> Cobamide coenzyme. ATP + Cob(I)alamin <=> Triphosphate + Cobamide coenzyme (R01492, EC 2.5.1.17). Catalysed by cob(I)alamin adenosyltransferase: K7T73_03040.
* Butanoic acid <=> Butanoyl-CoA. Butanoyl-CoA + Acetate <=> Butanoic acid + Acetyl-CoA (R01179, EC 2.8.3.8). Catalysed by acetate CoA/acetoacetate CoA-transferase alpha subunit: K7T73_14550.
* (R)-S-Lactoylglutathione <=> (R)-Lactate. (R)-S-Lactoylglutathione + H2O <=> Glutathione + (R)-Lactate (R01736, EC 3.1.2.6). Catalysed by hydroxyacylglutathione hydrolase: K7T73_13185, K7T73_17275, K7T73_18245.
* O-Acetyl-L-homoserine <=> L-Homoserine. Acetyl-CoA + L-Homoserine <=> CoA + O-Acetyl-L-homoserine (R01776, EC 2.3.1.31). Catalysed by homoserine O-succinyltransferase/O-acetyltransferase: metA.
* O-Acetyl-L-homoserine <=> L-Homocysteine. O-Acetyl-L-homoserine + Thiosulfate + Thioredoxin + H+ <=> L-Homocysteine + Sulfite + Thioredoxin disulfide + Acetate (R02026). Catalysed by cystathionine gamma-synthase: K7T73_05245; O-acetylhomoserine (thiol)-lyase: K7T73_06580.
* Imidazole-4-acetaldehyde <=> Imidazole-4-acetate. Imidazole-4-acetaldehyde + NAD+ + H2O <=> Imidazole-4-acetate + NADH + H+ (R04065, EC 1.2.1.3). Catalysed by aldehyde dehydrogenase (NAD+): K7T73_07535, K7T73_17840, K7T73_21160, K7T73_21280.
* N-Methylhistamine <=> Methylimidazole acetaldehyde. N-Methylhistamine + H2O + Oxygen <=> Methylimidazole acetaldehyde + Ammonia + Hydrogen peroxide (R04674, EC 1.4.3.4). Catalysed by monoamine oxidase: K7T73_10520.
* (S)-Lactaldehyde <=> Methylglyoxal. (S)-Lactaldehyde + NADP+ <=> Methylglyoxal + NADPH + H+ (R02260, EC 1.1.1.283). Catalysed by methylglyoxal/glyoxal reductase: K7T73_03625.
* (S)-Lactaldehyde <=> Methylglyoxal. (S)-Lactaldehyde + NAD+ <=> Methylglyoxal + NADH + H+ (R10715, EC 1.1.1.6). Catalysed by glycerol dehydrogenase: K7T73_21350.
* Nicotinamide-beta-riboside <=> Nicotinamide. Nicotinamide-beta-riboside + Orthophosphate <=> Nicotinamide + alpha-D-Ribose 1-phosphate (R02294, EC 2.4.2.1). Catalysed by purine-nucleoside phosphorylase: K7T73_11890; purine-nucleoside phosphorylase: deoD.
* Nicotinamide D-ribonucleotide <=> NAD+. ATP + Nicotinamide D-ribonucleotide <=> Diphosphate + NAD+ (R00137, EC 2.7.7.18). Catalysed by nicotinate-nucleotide adenylyltransferase: K7T73_13590.
* Deoxycytidine <=> Deoxyuridine. Deoxycytidine + H2O <=> Deoxyuridine + Ammonia (R02485, EC 3.5.4.5). Catalysed by cytidine deaminase: K7T73_10615, K7T73_13410.
* Deoxyuridine <=> dUMP. ATP + Deoxyuridine <=> ADP + dUMP (R02099, EC 2.7.1.21). Catalysed by thymidine kinase: K7T73_18835.
* Deoxyuridine <=> Uracil. Deoxyuridine + Orthophosphate <=> Uracil + 2-Deoxy-D-ribose 1-phosphate (R02484, EC 2.4.2.2, 2.4.2.1). Catalysed by pyrimidine-nucleoside phosphorylase: K7T73_11885; purine-nucleoside phosphorylase: K7T73_11890; purine-nucleoside phosphorylase: deoD.
* (R)-S-Lactoylglutathione <=> Methylglyoxal. (R)-S-Lactoylglutathione <=> Glutathione + Methylglyoxal (R02530, EC 4.4.1.5). Catalysed by lactoylglutathione lyase: K7T73_10640.
* 2-Deoxy-D-ribose 1-phosphate <=> 2-Deoxy-D-ribose 5-phosphate (R02749, EC 5.4.2.7). Catalysed by phosphopentomutase: deoB.
* 2-Deoxy-D-ribose 5-phosphate <=> D-Glyceraldehyde 3-phosphate. 2-Deoxy-D-ribose 5-phosphate <=> D-Glyceraldehyde 3-phosphate + Acetaldehyde (R01066, EC 4.1.2.4). Catalysed by deoxyribose-phosphate aldolase: deoC (K7T73_13475).
* 2-Deoxy-D-ribose 5-phosphate <=> Deoxyribose. 2-Deoxy-D-ribose 5-phosphate + ADP <=> Deoxyribose + ATP (R02750, EC 2.7.1.15). Catalysed by ribokinase: rbsK.
* 3-Oxoacyl-[acyl-carrier protein] <=> (3R)-3-Hydroxyacyl-[acyl-carrier protein]. (3R)-3-Hydroxyacyl-[acyl-carrier protein] + NADP+ <=> 3-Oxoacyl-[acyl-carrier protein] + NADPH + H+ (R02767, EC 1.1.1.100). Catalysed by 3-oxoacyl-[acyl-carrier protein] reductase: K7T73_01085, K7T73_04405, fabG, K7T73_05355, K7T73_06550, K7T73_08930, K7T73_09425, K7T73_11130.
* (3R)-3-Hydroxyacyl-[acyl-carrier protein] <=> trans-2,3-Dehydroacyl-[acyl-carrier protein]. (3R)-3-Hydroxyacyl-[acyl-carrier protein] <=> trans-2,3-Dehydroacyl-[acyl-carrier protein] + H2O (R10208, EC 4.2.1.59). Catalysed by 3-hydroxyacyl-[acyl-carrier-protein] dehydratase: fabZ.
* UDP-N-acetylmuramoyl-L-alanine <=> UDP-N-acetylmuramoyl-L-alanyl-D-glutamate. ATP + UDP-N-acetylmuramoyl-L-alanine + D-Glutamate <=> ADP + Orthophosphate + UDP-N-acetylmuramoyl-L-alanyl-D-glutamate (R02783, EC 6.3.2.9). Catalysed by UDP-N-acetylmuramoylalanine--D-glutamate ligase: murD (K7T73_05780).
* UDP-N-acetylmuramoyl-L-alanyl-gamma-D-glutamyl-L-lysine <=> UDPMurNAc(oyl-L-Ala-D-gamma-Glu-L-Lys-D-Ala-D-Ala). ATP + UDP-N-acetylmuramoyl-L-alanyl-gamma-D-glutamyl-L-lysine + D-Alanyl-D-alanine <=> ADP + Orthophosphate + UDPMurNAc(oyl-L-Ala-D-gamma-Glu-L-Lys-D-Ala-D-Ala) (R04573, EC 6.3.2.10). Catalysed by UDP-N-acetylmuramoyl-tripeptide--D-alanyl-D-alanine ligase: K7T73_01735.
* UDPMurNAc(oyl-L-Ala-D-gamma-Glu-L-Lys-D-Ala-D-Ala) <=> MurAc(oyl-L-Ala-D-gamma-Glu-L-Lys-D-Ala-D-Ala)-diphospho-undecaprenol. UDPMurNAc(oyl-L-Ala-D-gamma-Glu-L-Lys-D-Ala-D-Ala) + di-trans,poly-cis-Undecaprenyl phosphate <=> UMP + MurAc(oyl-L-Ala-D-gamma-Glu-L-Lys-D-Ala-D-Ala)-diphospho-undecaprenol (R05629, EC 2.7.8.13). Catalysed by phospho-N-acetylmuramoyl-pentapeptide-transferase: mraY.
* MurAc(oyl-L-Ala-D-gamma-Glu-L-Lys-D-Ala-D-Ala)-diphospho-undecaprenol <=> Undecaprenyl-diphospho-N-acetylmuramoyl-(N-acetylglucosamine)-L-alanyl-gamma-D-glutamyl-L-lysyl-D-alanyl-D-alanine. MurAc(oyl-L-Ala-D-gamma-Glu-L-Lys-D-Ala-D-Ala)-diphospho-undecaprenol + UDP-N-acetyl-alpha-D-glucosamine <=> Undecaprenyl-diphospho-N-acetylmuramoyl-(N-acetylglucosamine)-L-alanyl-gamma-D-glutamyl-L-lysyl-D-alanyl-D-alanine + UDP (R05662, EC 2.4.1.227). Catalysed by UDP-N-acetylglucosamine--N-acetylmuramyl-(pentapeptide) pyrophosphoryl-undecaprenol N-acetylglucosamine transferase: murG.
* XTP <=> Xanthosine 5'-phosphate. XTP + H2O <=> Xanthosine 5'-phosphate + Diphosphate (R02720, EC 3.6.1.66). Catalysed by XTP/dITP diphosphohydrolase: K7T73_14195.
* 5-Hydroxyindoleacetaldehyde <=> Serotonin. Serotonin + H2O + Oxygen <=> 5-Hydroxyindoleacetaldehyde + Ammonia + Hydrogen peroxide (R02908, EC 1.4.3.4). Catalysed by monoamine oxidase: K7T73_10520.
* Pantetheine <=> Pantetheine 4'-phosphate. ATP + Pantetheine <=> ADP + Pantetheine 4'-phosphate (R02971, EC 2.7.1.33). Catalysed by type III pantothenate kinase: K7T73_00395.
* UDP-N-acetylmuramoyl-L-alanine <=> UDP-N-acetylmuramate. ATP + UDP-N-acetylmuramate + L-Alanine <=> ADP + Orthophosphate + UDP-N-acetylmuramoyl-L-alanine (R03193, EC 6.3.2.8). Catalysed by UDP-N-acetylmuramate--alanine ligase: murC (K7T73_14960).
* O-Acetyl-L-homoserine <=> L-Cystathionine. O-Acetyl-L-homoserine + L-Cysteine <=> L-Cystathionine + Acetate (R03217, EC 2.5.1.48). Catalysed by cystathionine gamma-synthase: K7T73_05245.
* 4-Trimethylammoniobutanal <=> 4-Trimethylammoniobutanoate. 4-Trimethylammoniobutanal + NAD+ + H2O <=> 4-Trimethylammoniobutanoate + NADH + H+ (R03283, EC 1.2.1.3). Catalysed by aldehyde dehydrogenase (NAD+): K7T73_07535, K7T73_17840, K7T73_21160, K7T73_21280.
* 3-Hydroxyphenylacetate <=> 3,4-Dihydroxyphenylacetate. 3-Hydroxyphenylacetate + Oxygen + NADH + H+ <=> 3,4-Dihydroxyphenylacetate + NAD+ + H2O (R03299, EC 1.14.14.9). Catalysed by 4-hydroxyphenylacetate 3-monooxygenase: hpaB, K7T73_04805, K7T73_21240.
* 2',3'-Cyclic AMP <=> 3'-AMP. 2',3'-Cyclic AMP + H2O <=> 3'-AMP (R03537, EC 3.1.4.16). Catalysed by 2',3'-cyclic-nucleotide 2'-phosphodiesterase / 3'-nucleotidase: K7T73_05320, K7T73_17480; 2',3'-cyclic-nucleotide 2'-phosphodiesterase: K7T73_06595.
* 3'-AMP <=> Adenosine. 3'-AMP + H2O <=> Adenosine + Orthophosphate (R01562, EC 3.1.3.6). Catalysed by 2',3'-cyclic-nucleotide 2'-phosphodiesterase / 3'-nucleotidase: K7T73_05320, K7T73_17480.
* 2',3'-Cyclic UMP <=> 3'-UMP. 2',3'-Cyclic UMP + H2O <=> 3'-UMP (R03538, EC 3.1.4.16). Catalysed by 2',3'-cyclic-nucleotide 2'-phosphodiesterase / 3'-nucleotidase: K7T73_05320, K7T73_17480; 2',3'-cyclic-nucleotide 2'-phosphodiesterase: K7T73_06595.
* 3'-UMP <=> Uridine. 3'-UMP + H2O <=> Uridine + Orthophosphate (R01877, EC 3.1.3.6). Catalysed by 2',3'-cyclic-nucleotide 2'-phosphodiesterase / 3'-nucleotidase: K7T73_05320, K7T73_17480.
* Carbamate <=> Carbamoyl phosphate. ATP + Carbamate <=> ADP + Carbamoyl phosphate (R01395, EC 6.3.5.5). Catalysed by carbamoyl-phosphate synthase large subunit: carB; carbamoyl-phosphate synthase small subunit: K7T73_05890.
* D-Allose 6-phosphate <=> D-Allulose 6-phosphate (R09030, EC 5.3.1.6). Catalysed by ribose 5-phosphate isomerase B: rpiB.
* L-Selenocysteine <=> L-Alanine + Hydrogen selenide. L-Selenocysteine + Reduced acceptor <=> Hydrogen selenide + L-Alanine + Acceptor (R03599, EC 4.4.1.16). Catalysed by cysteine desulfurase / selenocysteine lyase: K7T73_16150.
* Glutaminyl-tRNA <=> L-Glutamine. ATP + L-Glutamine + tRNA(Gln) <=> AMP + Diphosphate + Glutaminyl-tRNA (R03652, EC 6.1.1.18). Catalysed by glutaminyl-tRNA synthetase: K7T73_02825.
* Aminoacetone <=> Methylglyoxal. Aminoacetone + H2O + Oxygen <=> Methylglyoxal + Ammonia + Hydrogen peroxide (R02529, EC 1.4.3.4). Catalysed by monoamine oxidase: K7T73_10520.
* Phylloquinone <=> Phylloquinol. Phylloquinone + NADH + H+ <=> Phylloquinol + NAD+ (R03816, EC 1.6.5.2). Catalysed by NAD(P)H dehydrogenase (quinone): wrbA.
* Glutaminyl-tRNA <=> L-Glutamyl-tRNA(Gln). Glutaminyl-tRNA + L-Glutamate + Orthophosphate + ADP <=> L-Glutamyl-tRNA(Gln) + L-Glutamine + ATP + H2O (R03905, EC 6.3.5.7). Catalysed by aspartyl-tRNA(Asn)/glutamyl-tRNA(Gln) amidotransferase subunit A: gatA (K7T73_02385); aspartyl-tRNA(Asn)/glutamyl-tRNA(Gln) amidotransferase subunit B: gatB (K7T73_02390); aspartyl-tRNA(Asn)/glutamyl-tRNA(Gln) amidotransferase subunit C: gatC (K7T73_02380).
* L-Glutamyl-tRNA(Gln) <=> L-Glutamate. ATP + L-Glutamate + tRNA(Gln) <=> AMP + Diphosphate + L-Glutamyl-tRNA(Gln) (R03651, EC 6.1.1.24). Catalysed by nondiscriminating glutamyl-tRNA synthetase: gltX.
* 2',3'-Cyclic CMP <=> 3'-CMP. 2',3'-Cyclic CMP + H2O <=> 3'-CMP (R03929, EC 3.1.4.16). Catalysed by 2',3'-cyclic-nucleotide 2'-phosphodiesterase / 3'-nucleotidase: K7T73_05320, K7T73_17480; 2',3'-cyclic-nucleotide 2'-phosphodiesterase: K7T73_06595.
* 3'-CMP <=> Cytidine. 3'-CMP + H2O <=> Cytidine + Orthophosphate (R02370, EC 3.1.3.6). Catalysed by 2',3'-cyclic-nucleotide 2'-phosphodiesterase / 3'-nucleotidase: K7T73_05320, K7T73_17480.
* 3-Hydroxyisovaleryl-CoA <=> 3-Methylcrotonyl-CoA. 3-Hydroxyisovaleryl-CoA <=> 3-Methylcrotonyl-CoA + H2O (R04137, EC 4.2.1.17). Catalysed by enoyl-CoA hydratase: K7T73_17850.
* (2S,3S)-3-Hydroxy-2-methylbutanoyl-CoA <=> 2-Methylbut-2-enoyl-CoA. (2S,3S)-3-Hydroxy-2-methylbutanoyl-CoA <=> 2-Methylbut-2-enoyl-CoA + H2O (R04204, EC 4.2.1.17). Catalysed by enoyl-CoA hydratase: K7T73_17850.
* 2-Methylbut-2-enoyl-CoA <=> (S)-2-Methylbutanoyl-CoA. (S)-2-Methylbutanoyl-CoA + Acceptor <=> 2-Methylbut-2-enoyl-CoA + Reduced acceptor (R03172, EC 1.3.8.1). Catalysed by butyryl-CoA dehydrogenase: K7T73_18905.
* 5-Hydroxyindoleacetaldehyde <=> 5-Hydroxyindoleacetate. 5-Hydroxyindoleacetaldehyde + NAD+ + H2O <=> 5-Hydroxyindoleacetate + H+ + NADH (R04903, EC 1.2.1.3). Catalysed by aldehyde dehydrogenase (NAD+): K7T73_07535, K7T73_17840, K7T73_21160, K7T73_21280.
* 5-Hydroxykynurenamine <=> 4,6-Dihydroxyquinoline. 5-Hydroxykynurenamine + H2O + Oxygen <=> 4,6-Dihydroxyquinoline + Ammonia + Hydrogen peroxide + H2O (R04908, EC 1.4.3.4). Catalysed by monoamine oxidase: K7T73_10520.
* L-Selenocysteine <=> L-Selenocystathionine. O-Phosphorylhomoserine + L-Selenocysteine <=> L-Selenocystathionine + Orthophosphate (R04944, EC 2.5.1.48). Catalysed by cystathionine gamma-synthase: K7T73_05245.
* L-Selenocystathionine <=> Selenohomocysteine. L-Selenocystathionine + H2O <=> Selenohomocysteine + Ammonia + Pyruvate (R04941, EC 4.4.1.13). Catalysed by cysteine-S-conjugate beta-lyase: metC; cysteine-S-conjugate beta-lyase: K7T73_15735.
* Selenohomocysteine <=> L-Selenomethionine. Selenohomocysteine + 5-Methyltetrahydropteroyltri-L-glutamate <=> L-Selenomethionine + Tetrahydropteroyltri-L-glutamate (R09365, EC 2.1.1.13). Catalysed by 5-methyltetrahydrofolate--homocysteine methyltransferase: metH; methionine synthase / methylenetetrahydrofolate reductase (NADH): K7T73_03120.
* L-Selenomethionine <=> Methaneselenol. L-Selenomethionine + H2O <=> Methaneselenol + Ammonia + 2-Oxobutanoate (R04770, EC 4.4.1.11). Catalysed by methionine-gamma-lyase: megL.
* L-Selenomethionine <=> Selenomethionyl-tRNA(Met). ATP + L-Selenomethionine + tRNA(Met) <=> AMP + Diphosphate + Selenomethionyl-tRNA(Met) (R04773, EC 6.1.1.10). Catalysed by methionyl-tRNA synthetase: metG (K7T73_00230).
* L-Selenocysteine <=> L-Selenocystathionine. O-Succinyl-L-homoserine + L-Selenocysteine <=> L-Selenocystathionine + Succinate (R04946, EC 2.5.1.48). Catalysed by cystathionine gamma-synthase: K7T73_05245.
* 2',3'-Cyclic GMP <=> Guanosine 3'-phosphate. 2',3'-Cyclic GMP + H2O <=> Guanosine 3'-phosphate (R05135, EC 3.1.4.16). Catalysed by 2',3'-cyclic-nucleotide 2'-phosphodiesterase / 3'-nucleotidase: K7T73_05320, K7T73_17480; 2',3'-cyclic-nucleotide 2'-phosphodiesterase: K7T73_06595.
* Guanosine 3'-phosphate <=> Guanosine. Guanosine 3'-phosphate + H2O <=> Guanosine + Orthophosphate (R02148, EC 3.1.3.6). Catalysed by 2',3'-cyclic-nucleotide 2'-phosphodiesterase / 3'-nucleotidase: K7T73_05320, K7T73_17480.
* trans-3-Chloroacrylic acid <=> trans-3-Chloroallyl aldehyde. trans-3-Chloroallyl aldehyde + H2O <=> trans-3-Chloroacrylic acid + 2 H+ (R05237, EC 1.2.1.3). Catalysed by aldehyde dehydrogenase (NAD+): K7T73_07535, K7T73_17840, K7T73_21160, K7T73_21280.
* trans-3-Chloroallyl aldehyde <=> trans-3-Chloro-2-propene-1-ol. trans-3-Chloro-2-propene-1-ol + NAD+ <=> trans-3-Chloroallyl aldehyde + NADH + H+ (R05233, EC 1.1.1.1). Catalysed by S-(hydroxymethyl)glutathione dehydrogenase / alcohol dehydrogenase: K7T73_03605; alcohol dehydrogenase, propanol-preferring: adhP.
* cis-3-Chloroacrylic acid <=> cis-3-Chloroallyl aldehyde. cis-3-Chloroallyl aldehyde + H2O <=> cis-3-Chloroacrylic acid + 2 H+ (R05238, EC 1.2.1.3). Catalysed by aldehyde dehydrogenase (NAD+): K7T73_07535, K7T73_17840, K7T73_21160, K7T73_21280.
* cis-3-Chloroallyl aldehyde <=> cis-3-Chloro-2-propene-1-ol. cis-3-Chloro-2-propene-1-ol + NAD+ <=> cis-3-Chloroallyl aldehyde + NADH + H+ (R05234, EC 1.1.1.1). Catalysed by S-(hydroxymethyl)glutathione dehydrogenase / alcohol dehydrogenase: K7T73_03605; alcohol dehydrogenase, propanol-preferring: adhP.
* Chloroacetic acid <=> Chloroacetaldehyde. Chloroacetaldehyde + NAD+ + H2O <=> Chloroacetic acid + NADH + H+ (R05286, EC 1.2.1.3). Catalysed by aldehyde dehydrogenase (NAD+): K7T73_07535, K7T73_17840, K7T73_21160, K7T73_21280.
* (R,R)-Tartaric acid <=> 2-Hydroxy-3-oxosuccinate. (R,R)-Tartaric acid + NAD+ <=> 2-Hydroxy-3-oxosuccinate + NADH + H+ (R06180, EC 1.1.1.93). Catalysed by tartrate dehydrogenase/decarboxylase / D-malate dehydrogenase: K7T73_16340.
* (R)-Lipoate <=> Lipoyl-AMP. ATP + (R)-Lipoate <=> Diphosphate + Lipoyl-AMP (R07770, EC 6.3.1.20). Catalysed by lipoate---protein ligase: K7T73_03920.
* 4-Fluorocatechol <=> 3-Fluoro-cis,cis-muconate. 4-Fluorocatechol + Oxygen <=> 3-Fluoro-cis,cis-muconate (R08115, EC 1.13.11.1). Catalysed by catechol 1,2-dioxygenase: K7T73_04815.
* 3-Fluoro-cis,cis-muconate <=> 4-Fluoromuconolactone (R08116, EC 5.5.1.1). Catalysed by muconate cycloisomerase: K7T73_04840.
* Propane-1,2-diol <=> Hydroxyacetone. Propane-1,2-diol + NAD+ <=> Hydroxyacetone + NADH + H+ (R10717, EC 1.1.1.6). Catalysed by glycerol dehydrogenase: K7T73_21350.
* (S)-2-Aminobutanoate <=> 2-Oxobutanoate. (S)-2-Aminobutanoate + 2-Oxoglutarate <=> 2-Oxobutanoate + L-Glutamate (R10991, EC 2.6.1.42). Catalysed by branched-chain amino acid aminotransferase: K7T73_08410.
* (R)-Lipoate <=> Enzyme N6-(lipoyl)lysine. ATP + (R)-Lipoate + [Lipoyl-carrier protein]-L-lysine <=> Protein N6-(lipoyl)lysine + AMP + Diphosphate (R11143, EC 6.3.1.20). Catalysed by lipoate---protein ligase: K7T73_03920.
* Acyl-[acyl-carrier protein] <=> Acyl phosphate. Acyl-[acyl-carrier protein] + Orthophosphate <=> Acyl phosphate + Acyl-carrier protein (R12240, EC 2.3.1.274). Catalysed by phosphate acyltransferase: plsX (K7T73_06050).
* (R)-Lipoate <=> Lipoylprotein. ATP + (R)-Lipoate + Glycine cleavage system H <=> Lipoylprotein + AMP + Diphosphate (R12433, EC 6.3.1.20). Catalysed by lipoate---protein ligase: K7T73_03920.
* Dihydrolipoate <=> Dihydrolipoyl-AMP. ATP + Dihydrolipoate <=> Dihydrolipoyl-AMP + Diphosphate (R12434). Catalysed by lipoate---protein ligase: K7T73_03920.
* Acyl-[acyl-carrier protein] + Malonyl-[acyl-carrier protein] <=> 3-Oxoacyl-[acyl-carrier protein] + CO2 + Acyl-carrier protein (R02768, EC 2.3.1.179). Catalysed by 3-oxoacyl-[acyl-carrier-protein] synthase II: fabF.

## Other genes on the map
* atpB (K7T73_18760): F0F1 ATP synthase subunit A [K02108]
* atpF (K7T73_18750): F0F1 ATP synthase subunit B [K02109]
* atpE (K7T73_18755): F0F1 ATP synthase subunit C [K02110]
* atpA (K7T73_18740): F0F1 ATP synthase subunit alpha [K02111; EC 7.1.2.2, 7.2.2.1]
* atpD (K7T73_18730): F0F1 ATP synthase subunit beta [K02112; EC 7.1.2.2, 7.2.2.1]
* K7T73_18745: F0F1 ATP synthase subunit delta [K02113]
* K7T73_18725: F0F1 ATP synthase subunit epsilon [K02114]
* K7T73_18735: F0F1 ATP synthase subunit gamma [K02115]
* ctaD (K7T73_05600): cytochrome c oxidase subunit I [K02274; EC 7.1.1.9]
* K7T73_14800: b(o/a)3-type cytochrome-c oxidase subunit 1 [K02274; EC 7.1.1.9]
* coxB (K7T73_05595): cytochrome c oxidase subunit II [K02275; EC 7.1.1.9]
* K7T73_14795: cytochrome c oxidase subunit II [K02275; EC 7.1.1.9]
* K7T73_05605: cytochrome (ubi)quinol oxidase subunit III [K02276; EC 7.1.1.9]
* ctaF (K7T73_05610): cytochrome c oxidase subunit IVB [K02277; EC 7.1.1.9]
* nagB (K7T73_16760): glucosamine-6-phosphate deaminase [K02564; EC 3.5.99.6]
* K7T73_15870: NAD(P)/FAD-dependent oxidoreductase [K03885; EC 1.6.5.9]
* K7T73_16010: NAD(P)/FAD-dependent oxidoreductase [K03885; EC 1.6.5.9]
* K7T73_11545: ubiquinol-cytochrome c reductase iron-sulfur subunit [K03886; EC 7.1.1.8]
* K7T73_11540: cytochrome b6 [K03887; EC 7.1.1.8]
* K7T73_11535: c-type cytochrome [K03888; EC 7.1.1.8]
* K7T73_11415: PBP1A family penicillin-binding protein [K05366; EC 2.4.99.28, 3.4.16.4]
* K7T73_00080: D-alanyl-D-alanine carboxypeptidase [K07258; EC 3.4.16.4]
* K7T73_10720: D-alanyl-D-alanine carboxypeptidase [K07258; EC 3.4.16.4]
* K7T73_11820: D-alanyl-D-alanine carboxypeptidase [K07258; EC 3.4.16.4]
* K7T73_11880: D-alanyl-D-alanine carboxypeptidase [K07258; EC 3.4.16.4]
* K7T73_11160: M15 family metallopeptidase [K07260; EC 3.4.17.14]
* K7T73_05765: stage V sporulation protein D [K08384]
* K7T73_05760: penicillin-binding protein [K08724]
* K7T73_03695: PBP1A family penicillin-binding protein [K12555; EC 2.4.99.28, 3.4.16.4]
* K7T73_15775: penicillin-binding protein [K18770; EC 2.4.99.28, 3.4.16.4]
* K7T73_02145: hypothetical protein [K19200]
* K7T73_18960: penicillin-binding protein [K21464; EC 2.4.99.28, 3.4.16.4]
* K7T73_13250: penicillin-binding protein 2 [K21465]
* K7T73_21435: IucA/IucC family siderophore biosynthesis protein [K24109; EC 6.3.2.-]

The pathway described above: Metabolic pathways - Pseudobacillus badius
KEGG pathway bbad01100

## Modules complete in this genome
* Lysine biosynthesis, DAP aminotransferase pathway, aspartate => lysine (M00527)
* Valine/isoleucine biosynthesis, pyruvate => valine / 2-oxobutanoate => isoleucine (M00019)
* Serine biosynthesis, glycerate-3P => serine (M00020)
* Cysteine biosynthesis, serine => cysteine (M00021)
* Shikimate pathway, phosphoenolpyruvate + erythrose-4P => chorismate (M00022)
* Tryptophan biosynthesis, chorismate => tryptophan (M00023)
* Riboflavin biosynthesis, plants and bacteria, GTP => riboflavin/FMN/FAD (M00125)
* C10-C20 isoprenoid biosynthesis, bacteria (M00364)
* Histidine biosynthesis, PRPP => histidine (M00026)
* Ornithine biosynthesis, glutamate => ornithine (M00028)
* De novo purine biosynthesis, PRPP + glutamine => IMP (M00048)
* Adenine ribonucleotide biosynthesis, IMP => ADP,ATP (M00049)
* Guanine ribonucleotide biosynthesis, IMP => GDP,GTP (M00050)
* Pyrimidine ribonucleotide biosynthesis, UMP => UDP/UTP,CDP/CTP (M00052)
* Deoxyribonucleotide biosynthesis, ADP/GDP/CDP/UDP => dATP/dGTP/dCTP/dUTP (M00053)
* Methionine salvage pathway (M00034)
* beta-Oxidation, acyl-CoA synthesis (M00086)
* Polyamine biosynthesis, arginine => agmatine => putrescine => spermidine (M00133)
* GABA biosynthesis, eukaryotes, putrescine => GABA (M00135)
* C1-unit interconversion, prokaryotes (M00140)
* Histidine degradation, histidine => N-formiminoglutamate => glutamate (M00045)
* Citrate cycle, first carbon oxidation, oxaloacetate => 2-oxoglutarate (M00010)
* Citrate cycle, second carbon oxidation, 2-oxoglutarate => oxaloacetate (M00011)
* Glyoxylate cycle (M00012)
* Glycolysis, core module involving three-carbon compounds (M00002)
* Gluconeogenesis, oxaloacetate => fructose-6P (M00003)
* PRPP biosynthesis, ribose-5P => PRPP (M00005)
* NAD biosynthesis, aspartate => quinolinate => NAD (M00115)
* Menaquinone biosynthesis, chorismate (+ polyprenyl-PP) => menaquinol (M00116)
* Pantothenate biosynthesis, valine/L-aspartate => pantothenate (M00119)
* Lysine biosynthesis, acetyl-DAP pathway, aspartate => lysine (M00525)
* Pentose phosphate pathway, non-oxidative phase, fructose-6P => ribose-5P (M00007)
* Citrate cycle (TCA cycle, Krebs cycle) (M00009)
* Proline biosynthesis, glutamate => proline (M00015)
* Methionine biosynthesis, aspartate => homoserine => methionine (M00017)
* Threonine biosynthesis, aspartate => homoserine => threonine (M00018)
* Coenzyme A biosynthesis, pantothenate => CoA (M00120)
* C5 isoprenoid biosynthesis, non-mevalonate pathway (M00096)
* Assimilatory sulfate reduction, sulfate => H2S (M00176)
* Cytochrome bc1 complex respiratory unit (M00151)
* Cytochrome c oxidase, prokaryotes (M00155)
* Glycine cleavage system (M00621)
* Cytochrome aa3-600 menaquinol oxidase (M00416)
* Isoleucine biosynthesis, threonine => 2-oxobutanoate => isoleucine (M00570)
* F-type ATPase, prokaryotes and chloroplasts (M00157)
* Phosphate acetyltransferase-acetate kinase pathway, acetyl-CoA => acetate (M00579)
* Leucine biosynthesis, 2-oxoisovalerate => 2-oxoisocaproate (M00432)
* Fatty acid biosynthesis, initiation (M00082)
* Fatty acid biosynthesis, elongation (M00083)
* Pyruvate oxidation, pyruvate => acetyl-CoA (M00307)
* Phosphatidylcholine (PC) biosynthesis, PE => PC (M00091)
* Phosphatidylethanolamine (PE) biosynthesis, PA => PS => PE (M00093)
* Arginine biosynthesis, ornithine => arginine (M00844)
* Siroheme biosynthesis, glutamyl-tRNA => siroheme (M00846)
* Lipoic acid biosynthesis, animals and bacteria, octanoyl-ACP => dihydrolipoyl-H => dihydrolipoyl-E2 (M00883)
* Molybdenum cofactor biosynthesis, GTP => molybdenum cofactor (M00880)
* Proline degradation, proline => glutamate (M00970)
* Proline metabolism (M00972)
* Heme biosynthesis, bacteria, glutamyl-tRNA => coproporphyrin III => heme (M00926)
* UDP-GlcNAc biosynthesis, prokaryotes, Fru-6P => UDP-GlcNAc (M00909)
* Pyridoxal phosphate biosynthesis, R5P + glyceraldehyde-3P + glutamine => pyridoxal-P (M00916)
* Thiamine salvage pathway, HMP/HET => TMP (M00899)
* UDP-MurNAc biosynthesis, Fru-6P => UDP-MurNAc (M00995)
* PreQ1 biosynthesis, GTP => 7-Aminomethyl-7-deazaguanine (M00988)
* UDP-ManNAcA biosynthesis, UDP-GlcNAc => UDP-ManNAcA (M01014)

## Related pathways
* Glycolysis / Gluconeogenesis; Citrate cycle (TCA cycle); Pentose phosphate pathway; Pentose and glucuronate interconversions; Fructose and mannose metabolism; Galactose metabolism; Fatty acid biosynthesis; Fatty acid degradation; Mycolic acid biosynthesis; Steroid biosynthesis; Ubiquinone and other terpenoid-quinone biosynthesis; Oxidative phosphorylation; Arginine biosynthesis; Purine metabolism; Pyrimidine metabolism; Alanine, aspartate and glutamate metabolism; Glycine, serine and threonine metabolism; Monobactam biosynthesis; Cysteine and methionine metabolism; Valine, leucine and isoleucine degradation; Valine, leucine and isoleucine biosynthesis; Lysine biosynthesis; Lysine degradation; Arginine and proline metabolism; Carbapenem biosynthesis; Histidine metabolism; Tyrosine metabolism; Phenylalanine metabolism; Chlorocyclohexane and chlorobenzene degradation; Benzoate degradation; Fluorobenzoate degradation; Tryptophan metabolism; Phenylalanine, tyrosine and tryptophan biosynthesis; Novobiocin biosynthesis; beta-Alanine metabolism; Taurine and hypotaurine metabolism; Selenocompound metabolism; Cyanoamino acid metabolism; D-Amino acid metabolism; Glutathione metabolism; Starch and sucrose metabolism; Amino sugar and nucleotide sugar metabolism; Streptomycin biosynthesis; O-Antigen nucleotide sugar biosynthesis; O-Antigen repeat unit biosynthesis; Exopolysaccharide biosynthesis; Peptidoglycan biosynthesis; Teichoic acid biosynthesis; Glycerolipid metabolism; Inositol phosphate metabolism; Glycerophospholipid metabolism; alpha-Linolenic acid metabolism; Pyruvate metabolism; Toluene degradation; Chloroalkane and chloroalkene degradation; Naphthalene degradation; Aminobenzoate degradation; Glyoxylate and dicarboxylate metabolism; Propanoate metabolism; Butanoate metabolism; C5-Branched dibasic acid metabolism; One carbon pool by folate; Methane metabolism; Carbon fixation by Calvin cycle; Other carbon fixation pathways; Thiamine metabolism; Riboflavin metabolism; Vitamin B6 metabolism; Nicotinate and nicotinamide metabolism; Pantothenate and CoA biosynthesis; Biotin metabolism; Lipoic acid metabolism; Folate biosynthesis; Porphyrin metabolism; Terpenoid backbone biosynthesis; Pinene, camphor and geraniol degradation; Sesquiterpenoid and triterpenoid biosynthesis; Nitrogen metabolism; Sulfur metabolism; Biosynthesis of various other secondary metabolites; Biosynthesis of various antibiotics; Biosynthesis of various plant secondary metabolites; Biosynthesis of siderophore group nonribosomal peptides
